De Novo Triacylglycerol Biosynthesis TG(20:0/a-17:0/19:0) (SMP0140622)

Organism: Mus musculus
Category: Metabolite Pathway / Metabolic

Summary:
A triglyceride (TG, triacylglycerol, TAG, or triacylglyceride) is an ester derived from glycerol and three fatty acids. Triglycerides are the main constituents of body fat in humans and other animals, as well as vegetable fat. They are also present in the blood to enable the bidirectional transference of adipose fat and blood glucose from the liver, and are a major component of human skin oils. (Wikipedia) De novo biosynthesis of triglycerides is also known as the phosphatidic acid pathway, and it is mainly associated with the liver and adipose tissue. All membrane-localized enzymes are coloured dark green in the image. First, dihydroxyacetone phosphate (or glycerone phosphate) from glycolysis is used by the cytosolic enzyme glycerol-3-phosphate dehydrogenase [NAD(+)] to synthesize sn-glycerol 3-phosphate. Second, the mitochondrial outer membrane enzyme glycerol-3-phosphate acyltransferase esterifies an acyl-group to the sn-1 position of sn-glycerol 3-phosphate to form 1-acyl-sn-glycerol 3-phosphate (lysophosphatidic acid or LPA). The next three steps are localized to the endoplasmic reticulum membrane. The enzyme 1-acyl-sn-glycerol-3-phosphate acyltransferase converts LPA into phosphatidic acid (1,2-diacyl-sn-glycerol 3-phosphate) by esterifying an acyl-group to the sn-2 position of the glycerol backbone. Next, magnesium-dependent phosphatidate phosphatase catalyzes the conversion of phosphatidic acid into diacylglycerol. Last, the enzyme diacylglycerol O-acyltransferase synthesizes triacylglycerol from diacylglycerol and a fatty acyl-CoA.

Reactions among these elements:
1. Dihydroxyacetone phosphate + NADH => Glycerol 3-phosphate + NAD; enzyme: Glycerol-3-phosphate dehydrogenase [NAD(+)], cytoplasmic (Gpd1)
2. Eicosanoyl-CoA + Glycerol 3-phosphate => Coenzyme A + LysoPA(20:0/0:0); enzyme: Glycerol-3-phosphate acyltransferase (Gpam)
3. LysoPA(20:0/0:0) + Anteisoheptadecanoyl-CoA => Coenzyme A + PA(20:0/a-17:0); enzyme: 1-Acyl-sn-glycerol-3-phosphate acyltransferase (Agpat2)
4. PA(20:0/a-17:0) + Water => DG(20:0/a-17:0/0:0) + Phosphate; enzyme: Phosphatidate phosphatase (Lpin1)
5. DG(20:0/a-17:0/0:0) + Nonadecanoyl-CoA => TG(20:0/a-17:0/19:0) + Coenzyme A; enzyme: Diacylglycerol O-acyltransferase

Proteins:
Glycerol-3-phosphate dehydrogenase [NAD(+)], cytoplasmic (Gpd1, P13707); Glycerol-3-phosphate dehydrogenase [NAD(+)], cytoplasmic (Gpd1, Q5DTS5); Glycerol-3-phosphate acyltransferase; 1-acyl-sn-glycerol-3-phosphate acyltransferase

Genes in the diagram:
Gpam, Agpat1, Lpin1, Dgat1

Metabolites:
Anteisoheptadecanoyl-CoA; Coenzyme A; DG(20:0/a-17:0/0:0); Dihydroxyacetone phosphate; Eicosanoyl-CoA; Glycerol 3-phosphate; Hydrogen Ion; LysoPA(20:0/0:0); NAD; NADH; Nonadecanoyl-CoA; PA(20:0/a-17:0); Phosphate; TG(20:0/a-17:0/19:0); Water

References:
PMID 3027100, PMID 3755721, PMID 3015943, PMID 1721057, PMID 16682971, PMID 16141072, PMID 9299423, PMID 14656967, PMID 15367102, PMID 11792863, PMID 11138012, PMID 9789033